Path2Models BMID000000141233: Galactose metabolism
Organism: Azobacteroides pseudotrichonymphae genomovar. CFP2
3 reactions and 2 genes.
The model assigns no subsystems; reactions are grouped by the KEGG pathway of their KEGG reaction, so a group may be only a fragment of its pathway. Arrows are two-way because the pipeline did not curate directions.

reaction | equation | compartment | EC | gene rule | PMID
MNXR14890_i: ATP:alpha-D-glucose 6-phosphotransferase | H(+) + alpha-D-glucose 6-phosphate(2-) + ADP <-> ATP + alpha-D-glucose | intracellular | 2.7.1.1, 2.7.1.2 | CFPG_325 | -
MNXR14892_i: alpha-D-Glucose 6-phosphate phosphohydrolase | H2O + alpha-D-glucose 6-phosphate(2-) <-> phosphate + alpha-D-glucose | intracellular | 3.1.3.9 | CFPG_325 | -
MNXR55998_i: UDP-glucose 4-epimerase | UDP-D-glucose(2-) <-> UDP-alpha-D-galactose | intracellular | 5.1.3.2 | CFPG_522 | -